One subsystem of Lactobacillus brevis strain 3M004 (Tjmoutinho/Lactobacillus), a genome-scale metabolic model of Levilactobacillus brevis: 7 reactions and 4 genes.
The model file names no subsystems; reactions are grouped by the subsystem or pathway that their identifiers have in BiGG, VMH, KEGG or MetaCyc, so a group may be only a fragment of its pathway.

1. UDP-N-acetylmuramoyl-L-alanyl-D-glutamate:L-lysine gamma-ligase (ADP-forming), EC 6.3.2.7
   ATP + L-Lysine + UDP-N-acetylmuramoyl-L-alanyl-D-glutamate ⇌ ADP + Phosphate + H+ + UDP-N-acetylmuramoyl-L-alanyl-D-glutamyl-L-lysine  (cytosol)
   Genes: 1580_._128_._peg_._406

2. Undecaprenyl-diphosphate phosphohydrolase, EC 3.6.1.27
   H2O + Bactoprenyl diphosphate → Phosphate + 2 H+ + Undecaprenylphosphate  (cytosol)

3. UDPMurAc(oyl-L-Ala-D-gamma-Glu-L-Lys-D-Ala-D-Ala):undecaprenyl-phosphate phospho-N-acetylmuramoyl-pentapeptide-transferase, EC 2.7.8.13
   Undecaprenylphosphate + UDPMurAc(oyl-L-Ala-D-gamma-Glu-L-Lys-D-Ala-D-Ala) ⇌ UMP + MurAc(oyl-L-Ala-D-gamma-Glu-L-Lys-D-Ala-D-Ala)-diphospho- undecaprenol  (cytosol)
   Genes: 1580_._128_._peg_._2287

4. UDP-N-acetylmuramoyl-L-alanyl-gamma-D-glutamyl-meso-2,6-diaminopimeloyl-D-alanyl-D-alanine:undecaprenyl-phosphate phospho-N-acetylmuramoyl-pentapeptide-transferase, EC 2.7.8.13
   Undecaprenylphosphate + UDP-N-acetylmuramoyl-L-alanyl-D-glutamyl-6-carboxy-L-lysyl-D-alanyl- D-alanine ⇌ UMP + Undecaprenyl-diphospho-N-acetylmuramoyl-L-alanyl-D-glutamyl-meso-2-6-diaminopimeloyl-D-alanyl-D-alanine  (cytosol)
   Genes: 1580_._128_._peg_._2287

5. UDP-N-acetyl-D-glucosamine:undecaprenyl-diphospho-N-acetylmuramoyl-L-alanyl-gamma-D-glutamyl-meso-2,6-diaminopimeloyl-D-alanyl-D-alanine 4-beta-N-acetylglucosaminlytransferase, EC 2.4.1.227
   UDP-N-acetylglucosamine + Undecaprenyl-diphospho-N-acetylmuramoyl-L-alanyl-D-glutamyl-meso-2-6-diaminopimeloyl-D-alanyl-D-alanine ⇌ UDP + Undecaprenyl-diphospho-N-acetylmuramoyl--N-acetylglucosamine-L-ala-D-glu-meso-2-6-diaminopimeloyl-D-ala-D-ala  (cytosol)
   Genes: 1580_._128_._peg_._2285

6. UDP-N-acetyl-D-glucosamine:N-acetyl-alpha-D-muramyl(oyl-L-Ala-gamma-D-Glu-L-Lys-D-Ala-D-Ala)-diphosphoundecaprenol 4-beta-N-acetylglucosaminlytransferase, EC 2.4.1.227
   UDP-N-acetylglucosamine + MurAc(oyl-L-Ala-D-gamma-Glu-L-Lys-D-Ala-D-Ala)-diphospho- undecaprenol ⇌ UDP + Undecaprenyl-diphospho-N-acetylmuramoyl-(N-acetylglucosamine)-L-alanyl-gamma-D-glutamyl-L-lysyl-D-alanyl-D-alanine  (cytosol)
   Genes: 1580_._128_._peg_._2285

7. Undecaprenyl-diphospho-N-acetylmuramoyl-(N-acetylglucosamine)-L-alanyl-gamma-D-glutamyl-L-lysyl-D-alanyl-D-alanine:ammonia ligase (ADP-forming), EC 6.3.5.-
   ATP + NH3 + Undecaprenyl-diphospho-N-acetylmuramoyl-(N-acetylglucosamine)-L-alanyl-gamma-D-glutamyl-L-lysyl-D-alanyl-D-alanine → ADP + Phosphate + H+ + Undecaprenyl-diphospho-N-acetylmuramoyl-(N-acetylglucosamine)-L-alanyl-D-isoglutaminyl-L-lysyl-D-alanyl-D-alanine  (cytosol)
   Genes: 1580_._128_._peg_._397

Genes: 1580_._128_._peg_._2285, 1580_._128_._peg_._2287, 1580_._128_._peg_._406, 1580_._128_._peg_._397

Subsystem: Peptidoglycan biosynthesis